AGORA2 Enterococcus faecium E1627: Thiamine metabolism
Organism: Enterococcus faecium E1627
5 reactions and 6 genes.

- 4-Amino-5-hydroxymethyl-2-methylpyrimidine + ATP => 4-Amino-2-methyl-5-phosphomethylpyrimidine + ADP + proton in the cytosol. hydroxymethylpyrimidine kinase (ATP) (EC 2.7.1.49), encoded by OIS_RS06305.
- 4-Amino-2-methyl-5-phosphomethylpyrimidine + ATP => 2-Methyl-4-amino-5-hydroxymethylpyrimidine diphosphate + ADP in the cytosol. phosphomethylpyrimidine kinase (EC 2.7.4.7), encoded by 1138908.3.45_18.peg.
- Adenylyl-[ThiS protein] + S-sulfanylcysteine-[IscS protein] + Nicotinamide adenine dinucleotide phosphate - reduced <=> AMP + HS-[IscS protein] + Nicotinamide adenine dinucleotide phosphate + Thiocarboxy-[ThiS protein] in the cytosol. tRNA uracil 4-sulfurtransferase, encoded by 1138908.3.2248_15.peg.
- ATP + L-cysteine + 1-deoxy-D-xylulose 5-phosphate + L-tyrosine => 4-Hydroxy-benzyl alcohol + 4-Methyl-5-(2-phosphoethyl)-thiazole + L-alanine + AMP + Carbon dioxide + Water + proton + Diphosphate in the cytosol. thiazole phosphate synthesis, encoded by (OIS_RS17245 or OIS_RS12145) and unknown genes.
- ATP + Thiamin => AMP + proton + Thiamine diphosphate in the cytosol. Thiamin Pyrophosphokinase (Ec 2.7.6.2), encoded by OIS_RS18060.